Biosynthesis of cofactors - Burkholderia cenocepacia H111 (part 2 of 2)
KEGG pathway bceo01240
Organism: Burkholderia cenocepacia H111 (Prokaryotes > Bacteria > Betaproteobacteria > Burkholderia)
Projected from a reference pathway through KEGG orthologs, so not all of it need apply to this organism.

Cobalamin biosynthesis, anaerobic, uroporphyrinogen III => sirohydrochlorin => cobyrinate a,c-diamide (module M00924, partly present):
(4) Cobalt-sirohydrochlorin => Cobalt-factor III. Cobalt-sirohydrochlorin + S-Adenosyl-L-methionine <=> Cobalt-factor III + S-Adenosyl-L-homocysteine (R05808, EC 2.1.1.151). Catalysed by precorrin-2/cobalt-factor-2 C20-methyltransferase: cobI (I35_1637).
(5) Cobalt-factor III => Cobalt-precorrin 4. S-Adenosyl-L-methionine + Cobalt-factor III + Reduced acceptor <=> S-Adenosyl-L-homocysteine + Cobalt-precorrin 4 + Acceptor (R11580, EC 2.1.1.272). Catalysed by cobalt-precorrin 5A hydrolase / cobalt-factor III methyltransferase / precorrin-3B C17-methyltransferase: cobJ (I35_1636).
(6) Cobalt-precorrin 4 => Cobalt-precorrin 5A. Cobalt-precorrin 4 + S-Adenosyl-L-methionine <=> Cobalt-precorrin 5A + S-Adenosyl-L-homocysteine (R05810, EC 2.1.1.271). Catalysed by precorrin-4/cobalt-precorrin-4 C11-methyltransferase: cobM (I35_1643).
(7) Cobalt-precorrin 5A => Cobalt-precorrin 5B. Cobalt-precorrin 5A + H2O <=> Cobalt-precorrin 5B + Acetaldehyde (R07772, EC 3.7.1.12). Catalysed by cobalt-precorrin 5A hydrolase: I35_1618; cobalt-precorrin 5A hydrolase / cobalt-factor III methyltransferase / precorrin-3B C17-methyltransferase: cobJ.
(8) Cobalt-precorrin 5B => Cobalt-precorrin 6. Cobalt-precorrin 5B + S-Adenosyl-L-methionine <=> Cobalt-precorrin 6 + S-Adenosyl-L-homocysteine (R07773, EC 2.1.1.195). Catalysed by cobalt-precorrin-5B (C1)-methyltransferase: cbiD (I35_1641).
(9) Cobalt-precorrin 6 => Cobalt-dihydro-precorrin 6. Cobalt-precorrin 6 + NADH + H+ <=> Cobalt-dihydro-precorrin 6 + NAD+ (R05812, EC 1.3.1.106). Catalysed by precorrin-6A/cobalt-precorrin-6A reductase: cobK (I35_1642).
(10) Cobalt-dihydro-precorrin 6 => Cobalt-precorrin 7. Cobalt-dihydro-precorrin 6 + S-Adenosyl-L-methionine <=> Cobalt-precorrin 7 + S-Adenosyl-L-homocysteine + CO2 (R07774, EC 2.1.1.196). Catalysed by precorrin-6B C5,15-methyltransferase / cobalt-precorrin-6B C5,C15-methyltransferase: cobL (I35_1640).
(11) Cobalt-precorrin 7 => Cobalt-precorrin 8. Cobalt-precorrin 7 + S-Adenosyl-L-methionine <=> Cobalt-precorrin 8 + S-Adenosyl-L-homocysteine (R07775, EC 2.1.1.289). Catalysed by precorrin-6B C5,15-methyltransferase / cobalt-precorrin-6B C5,C15-methyltransferase: cobL.
(12) Cobalt-precorrin 8 <=> Cobyrinate (R05814, EC 5.4.99.60). Catalysed by precorrin-8X/cobalt-precorrin-8 methylmutase: cobH (I35_1638).
(13) Cobyrinate => Cob(II)yrinate a,c diamide. Cobyrinate + 2 L-Glutamine + 2 ATP + 2 H2O <=> Cob(II)yrinate a,c diamide + 2 L-Glutamate + 2 ADP + 2 Orthophosphate (R05815, EC 6.3.5.11). Catalysed by cobyrinic acid a,c-diamide synthase: cobB (I35_1616).

Cobalamin biosynthesis, aerobic, uroporphyrinogen III => precorrin 2 => cobyrinate a,c-diamide (module M00925, partly present):
(1) Uroporphyrinogen III => Precorrin 2. Reaction R03194 (cobA, I35_2540, I35_5550, I35_2490), as in step 1 of module M00924.
(2) Precorrin 2 => Precorrin 3A. S-Adenosyl-L-methionine + Precorrin 2 <=> S-Adenosyl-L-homocysteine + Precorrin 3A + H+ (R03948, EC 2.1.1.130). Catalysed by precorrin-2/cobalt-factor-2 C20-methyltransferase: cobI.
(3) Precorrin 3A => Precorrin 3B. Precorrin 3A + Oxygen + NADH + H+ <=> Precorrin 3B + NAD+ + H2O (R05217, EC 1.14.13.83). Catalysed by precorrin-3B synthase: I35_1639.
(4) Precorrin 3B => Precorrin 4. S-Adenosyl-L-methionine + Precorrin 3B <=> S-Adenosyl-L-homocysteine + Precorrin 4 (R05180, EC 2.1.1.131). Catalysed by cobalt-precorrin 5A hydrolase / cobalt-factor III methyltransferase / precorrin-3B C17-methyltransferase: cobJ.
(5) Precorrin 4 => Precorrin 5. S-Adenosyl-L-methionine + Precorrin 4 <=> S-Adenosyl-L-homocysteine + Precorrin 5 (R05181, EC 2.1.1.133). Catalysed by precorrin-4/cobalt-precorrin-4 C11-methyltransferase: cobM.
(6) Precorrin 5 => Precorrin 6X. Reaction R05219. No gene is listed for this step.
(7) Precorrin 6X => Precorrin 6Y. Precorrin 6Y + NADP+ <=> Precorrin 6X + NADPH + H+ (R05150, EC 1.3.1.54). Catalysed by precorrin-6A/cobalt-precorrin-6A reductase: cobK.
(8) Precorrin 6Y => Precorrin 8X. 2 S-Adenosyl-L-methionine + Precorrin 6Y <=> 2 S-Adenosyl-L-homocysteine + Precorrin 8X + CO2 (R05149, EC 2.1.1.132). Catalysed by precorrin-6B C5,15-methyltransferase / cobalt-precorrin-6B C5,C15-methyltransferase: cobL.
(9) Precorrin 8X <=> Hydrogenobyrinate (R05177, EC 5.4.99.61). Catalysed by precorrin-8X/cobalt-precorrin-8 methylmutase: cobH.
(10) Hydrogenobyrinate => Hydrogenobyrinate a,c diamide. Hydrogenobyrinate + 2 L-Glutamine + 2 ATP + 2 H2O <=> Hydrogenobyrinate a,c diamide + 2 Orthophosphate + 2 L-Glutamate + 2 ADP (R05224, EC 6.3.5.9). Catalysed by cobyrinic acid a,c-diamide synthase: cobB.
(11) Hydrogenobyrinate a,c diamide => Cob(II)yrinate a,c diamide. Hydrogenobyrinate a,c diamide + Cobalt ion + ATP + H2O <=> Cob(II)yrinate a,c diamide + Orthophosphate + ADP + H+ (R05227, EC 6.6.1.2). Catalysed by cobaltochelatase CobN: cobN (I35_1623); cobaltochelatase CobS: cobS (I35_5025); cobaltochelatase CobT: I35_5026.

NAD biosynthesis, tryptophan => quinolinate => NAD (module M00912, partly present):
(1) L-Tryptophan => L-Formylkynurenine. L-Tryptophan + Oxygen <=> L-Formylkynurenine (R00678, EC 1.13.11.11). Catalysed by tryptophan 2,3-dioxygenase: I35_2649.
(2) L-Formylkynurenine => L-Kynurenine. L-Formylkynurenine + H2O <=> Formate + L-Kynurenine (R01959, EC 3.5.1.9). Catalysed by arylformamidase: I35_1665; arylformamidase: I35_2647.
(3) L-Kynurenine => 3-Hydroxy-L-kynurenine. Reaction R01960. No gene is listed for this step.
(4) 3-Hydroxy-L-kynurenine => 3-Hydroxyanthranilate. 3-Hydroxy-L-kynurenine + H2O <=> 3-Hydroxyanthranilate + L-Alanine (R02668, EC 3.7.1.3). Catalysed by kynureninase: I35_2648.
(5) 3-Hydroxyanthranilate => 2-Amino-3-carboxymuconate semialdehyde. 3-Hydroxyanthranilate + Oxygen <=> 2-Amino-3-carboxymuconate semialdehyde (R02665, EC 1.13.11.6). Catalysed by 3-hydroxyanthranilate 3,4-dioxygenase: nbaC (I35_6012).
(6) 2-Amino-3-carboxymuconate semialdehyde => Quinolinate. Quinolinate + H2O <=> 2-Amino-3-carboxymuconate semialdehyde (R04293). Non-enzymatic.
(7) Quinolinate => Nicotinate D-ribonucleotide. Reaction R03348 (nadC), as in step 3 of module M00115.
(8) Nicotinate D-ribonucleotide => Deamino-NAD+. Reaction R03005 (I35_2318), as in step 4 of module M00115.
(9) Deamino-NAD+ => NAD+. Reaction R00189 (nadE), as in step 5 of module M00115. Alternatively: Reaction R00257 (I35_2478), as in step 5 of module M00115.

Pimeloyl-ACP biosynthesis, BioC-BioH pathway, malonyl-ACP => pimeloyl-ACP (module M00572, partly present):
(1) Malonyl-[acyl-carrier protein] => Malonyl-[acp] methyl ester. S-Adenosyl-L-methionine + Malonyl-[acyl-carrier protein] <=> S-Adenosyl-L-homocysteine + Malonyl-[acp] methyl ester (R09543, EC 2.1.1.197). Catalysed by malonyl-CoA O-methyltransferase: I35_2919.
(2) Malonyl-[acp] methyl ester => 3-Ketoglutaryl-[acp] methyl ester. Malonyl-[acp] methyl ester + Malonyl-[acyl-carrier protein] <=> 3-Ketoglutaryl-[acp] methyl ester + CO2 + Acyl-carrier protein (R10115, EC 2.3.1.179, 2.3.1.41). Catalysed by 3-oxoacyl-[acyl-carrier-protein] synthase I: I35_2833; 3-oxoacyl-[acyl-carrier-protein] synthase II: fabF (I35_0993), I35_7434.
(3) 3-Ketoglutaryl-[acp] methyl ester => 3-Hydroxyglutaryl-[acp] methyl ester. 3-Ketoglutaryl-[acp] methyl ester + NADPH + H+ <=> 3-Hydroxyglutaryl-[acp] methyl ester + NADP+ (R10116, EC 1.1.1.100). Catalysed by 3-oxoacyl-[acyl-carrier protein] reductase: fabG (I35_0991), I35_1323, I35_2312, I35_2453, fabG (I35_2485), I35_2549, I35_2825, I35_4463, I35_4536, I35_5486, I35_5833, I35_6475, I35_7164.
(4) 3-Hydroxyglutaryl-[acp] methyl ester => Enoylglutaryl-[acp] methyl ester. 3-Hydroxyglutaryl-[acp] methyl ester <=> Enoylglutaryl-[acp] methyl ester + H2O (R10117, EC 4.2.1.59). Catalysed by 3-hydroxyacyl-[acyl-carrier-protein] dehydratase: fabZ (I35_2006), I35_7438.
(5) Enoylglutaryl-[acp] methyl ester => Glutaryl-[acp] methyl ester. Reaction R10118. No gene is listed for this step.
(6) Glutaryl-[acp] methyl ester => 3-Ketopimeloyl-[acp] methyl ester. Glutaryl-[acp] methyl ester + Malonyl-[acyl-carrier protein] <=> 3-Ketopimeloyl-[acp] methyl ester + CO2 + Acyl-carrier protein (R10119, EC 2.3.1.179, 2.3.1.41). Catalysed by 3-oxoacyl-[acyl-carrier-protein] synthase I: I35_2833; 3-oxoacyl-[acyl-carrier-protein] synthase II: fabF, I35_7434.
(7) 3-Ketopimeloyl-[acp] methyl ester => 3-Hydroxypimeloyl-[acp] methyl ester. 3-Ketopimeloyl-[acp] methyl ester + NADPH + H+ <=> 3-Hydroxypimeloyl-[acp] methyl ester + NADP+ (R10120, EC 1.1.1.100). Catalysed by 3-oxoacyl-[acyl-carrier protein] reductase: fabG, I35_1323, I35_2312, I35_2453, I35_2549, I35_2825, I35_4463, I35_4536, I35_5486, I35_5833, I35_6475, I35_7164.
(8) 3-Hydroxypimeloyl-[acp] methyl ester => Enoylpimeloyl-[acp] methyl ester. 3-Hydroxypimeloyl-[acp] methyl ester <=> Enoylpimeloyl-[acp] methyl ester + H2O (R10121, EC 4.2.1.59). Catalysed by 3-hydroxyacyl-[acyl-carrier-protein] dehydratase: fabZ, I35_7438.
(9) Enoylpimeloyl-[acp] methyl ester => Pimeloyl-[acyl-carrier protein] methyl ester. Reaction R10122. No gene is listed for this step.
(10) Pimeloyl-[acyl-carrier protein] methyl ester => Pimeloyl-[acyl-carrier protein]. Reaction R09725. No gene is listed for this step.

De novo pyrimidine biosynthesis, glutamine (+ PRPP) => UMP (module M00051, partly present):
(1) L-Glutamine => Carbamoyl phosphate. 2 ATP + L-Glutamine + HCO3- + H2O <=> 2 ADP + Orthophosphate + L-Glutamate + Carbamoyl phosphate (R00575, EC 6.3.5.5). Catalysed by carbamoyl-phosphate synthase large subunit: carB (I35_1177); carbamoyl-phosphate synthase small subunit: carA (I35_1175).
(2) Carbamoyl phosphate => N-Carbamoyl-L-aspartate. Carbamoyl phosphate + L-Aspartate <=> Orthophosphate + N-Carbamoyl-L-aspartate (R01397, EC 2.1.3.2). Catalysed by aspartate carbamoyltransferase catalytic subunit: pyrB (I35_0725), I35_5839.
(3) N-Carbamoyl-L-aspartate => (S)-Dihydroorotate. (S)-Dihydroorotate + H2O <=> N-Carbamoyl-L-aspartate (R01993, EC 3.5.2.3). Catalysed by dihydroorotase: pyrC (I35_0523), pyrX (I35_0726), pyrC (I35_6421).
(4) (S)-Dihydroorotate => Orotate. (S)-Dihydroorotate + Quinone <=> Orotate + Hydroquinone (R01868, EC 1.3.5.2). Catalysed by dihydroorotate dehydrogenase: pyrD (I35_1459).
(5) Orotate + 5-Phospho-alpha-D-ribose 1-diphosphate => Orotidine 5'-phosphate. Orotidine 5'-phosphate + Diphosphate <=> Orotate + 5-Phospho-alpha-D-ribose 1-diphosphate (R01870, EC 2.4.2.10). Catalysed by orotate phosphoribosyltransferase: pyrE (I35_0194).
(6) Orotidine 5'-phosphate => UMP. Orotidine 5'-phosphate <=> UMP + CO2 (R00965, EC 4.1.1.23). Catalysed by orotidine-5'-phosphate decarboxylase: pyrF (I35_0475).

Thiamine biosynthesis, prokaryotes, AIR (+ DXP/glycine) => TMP/TPP (module M00895, partly present):
(1) Sulfur-carrier protein => Adenylyl-[sulfur-carrier protein]. Reaction R07459. No gene is listed for this step.
(2) Adenylyl-[sulfur-carrier protein] => Thiocarboxy-[sulfur-carrier protein]. Reaction R07461. No gene is listed for this step.
(3) New starting compound: Glycine => Iminoglycine. Glycine + Oxygen <=> Iminoglycine + Hydrogen peroxide (R07463, EC 1.4.3.19). Catalysed by glycine oxidase: thiO (I35_0288).
(4) 1-Deoxy-D-xylulose 5-phosphate + Iminoglycine + Thiocarboxy-[sulfur-carrier protein] => 2-[(2R,5Z)-2-Carboxy-4-methylthiazol-5(2H)-ylidene]ethyl phosphate. 1-Deoxy-D-xylulose 5-phosphate + Iminoglycine + Thiocarboxy-[sulfur-carrier protein] <=> 2-[(2R,5Z)-2-Carboxy-4-methylthiazol-5(2H)-ylidene]ethyl phosphate + Sulfur-carrier protein + 2 H2O (R10247, EC 2.8.1.10). Catalysed by thiazole synthase: thiG (I35_0290).
(5) 2-[(2R,5Z)-2-Carboxy-4-methylthiazol-5(2H)-ylidene]ethyl phosphate => 2-(2-Carboxy-4-methylthiazol-5-yl)ethyl phosphate. Reaction R09977. No gene is listed for this step.
(6) New starting compound: Aminoimidazole ribotide => 4-Amino-2-methyl-5-(phosphooxymethyl)pyrimidine. Aminoimidazole ribotide + S-Adenosyl-L-methionine <=> 4-Amino-2-methyl-5-(phosphooxymethyl)pyrimidine + 5'-Deoxyadenosine + L-Methionine + Formate + CO (R03472, EC 4.1.99.17). Catalysed by phosphomethylpyrimidine synthase: thiC (I35_1100).
(7) 4-Amino-2-methyl-5-(phosphooxymethyl)pyrimidine => 4-Amino-5-hydroxymethyl-2-methylpyrimidine diphosphate. ATP + 4-Amino-2-methyl-5-(phosphooxymethyl)pyrimidine <=> ADP + 4-Amino-5-hydroxymethyl-2-methylpyrimidine diphosphate (R04509, EC 2.7.4.7). Catalysed by hydroxymethylpyrimidine/phosphomethylpyrimidine kinase: I35_0718, thiD (I35_2038).
(8) 4-Amino-5-hydroxymethyl-2-methylpyrimidine diphosphate + 2-(2-Carboxy-4-methylthiazol-5-yl)ethyl phosphate => Thiamin monophosphate. 4-Amino-5-hydroxymethyl-2-methylpyrimidine diphosphate + 2-(2-Carboxy-4-methylthiazol-5-yl)ethyl phosphate <=> Thiamin monophosphate + Diphosphate + CO2 (R10712, EC 2.5.1.3). Catalysed by thiamine-phosphate pyrophosphorylase: thiE (I35_0291), I35_4795.
(9) Thiamin monophosphate => Thiamin diphosphate. ATP + Thiamin monophosphate <=> ADP + Thiamin diphosphate (R00617, EC 2.7.4.16). Catalysed by thiamine-monophosphate kinase: I35_0479.

Pyridoxal phosphate biosynthesis, erythrose-4P => pyridoxal-P (module M00124, partly present):
(1) D-Erythrose 4-phosphate <=> 4-Phospho-D-erythronate. Reaction R01825. No gene is listed for this step.
(2) 4-Phospho-D-erythronate <=> 2-Oxo-3-hydroxy-4-phosphobutanoate. Reaction R04210. No gene is listed for this step.
(3) 2-Oxo-3-hydroxy-4-phosphobutanoate <=> O-Phospho-4-hydroxy-L-threonine. O-Phospho-4-hydroxy-L-threonine + 2-Oxoglutarate <=> 2-Oxo-3-hydroxy-4-phosphobutanoate + L-Glutamate (R05085, EC 2.6.1.52). Catalysed by phosphoserine aminotransferase: serC (I35_0908).
(4) O-Phospho-4-hydroxy-L-threonine => 2-Amino-3-oxo-4-phosphonooxybutyrate. O-Phospho-4-hydroxy-L-threonine + NAD+ <=> 2-Amino-3-oxo-4-phosphonooxybutyrate + NADH + H+ (R05681, EC 1.1.1.262). Catalysed by 4-hydroxythreonine-4-phosphate dehydrogenase: pdxA (I35_2772).
(5) 2-Amino-3-oxo-4-phosphonooxybutyrate => 3-Amino-2-oxopropyl phosphate. 2-Amino-3-oxo-4-phosphonooxybutyrate <=> 3-Amino-2-oxopropyl phosphate + CO2 (R07406, EC 1.1.1.262). Catalysed by 4-hydroxythreonine-4-phosphate dehydrogenase: pdxA.
(6) 3-Amino-2-oxopropyl phosphate => Pyridoxine phosphate. 3-Amino-2-oxopropyl phosphate + 1-Deoxy-D-xylulose 5-phosphate <=> Pyridoxine phosphate + Orthophosphate + 2 H2O (R05838, EC 2.6.99.2). Catalysed by pyridoxine 5-phosphate synthase: pdxJ (I35_1005).
(7) Pyridoxine phosphate => Pyridoxal phosphate. Pyridoxine phosphate + Oxygen <=> Hydrogen peroxide + Pyridoxal phosphate (R00278, EC 1.4.3.5). Catalysed by pyridoxamine 5'-phosphate oxidase: I35_2639, I35_4416.

C1-unit interconversion, prokaryotes (module M00140, partly present):
(1) Tetrahydrofolate => 5,10-Methylenetetrahydrofolate. 5,10-Methylenetetrahydrofolate + Glycine + H2O <=> Tetrahydrofolate + L-Serine (R00945, EC 2.1.2.1). Catalysed by glycine hydroxymethyltransferase: I35_0654, glyA (I35_6217), I35_7812, I35_7821.
(2) 5,10-Methylenetetrahydrofolate <=> 5,10-Methenyltetrahydrofolate. 5,10-Methylenetetrahydrofolate + NADP+ <=> 5,10-Methenyltetrahydrofolate + NADPH (R01220, EC 1.5.1.5). Catalysed by methylenetetrahydrofolate dehydrogenase (NADP+) / methenyltetrahydrofolate cyclohydrolase: folD (I35_2141).
(3) 5,10-Methenyltetrahydrofolate <=> 10-Formyltetrahydrofolate. 5,10-Methenyltetrahydrofolate + H2O <=> 10-Formyltetrahydrofolate + H+ (R01655, EC 3.5.4.9). Catalysed by methylenetetrahydrofolate dehydrogenase (NADP+) / methenyltetrahydrofolate cyclohydrolase: folD.
(4) 10-Formyltetrahydrofolate => Tetrahydrofolate. Reaction R00943. No gene is listed for this step.

Further reactions:
- Demethylmenaquinol => Menaquinol. Demethylmenaquinol + S-Adenosyl-L-methionine <=> Menaquinol + S-Adenosyl-L-homocysteine (R09736, EC 2.1.1.163). Catalysed by demethylmenaquinone methyltransferase / 2-methoxy-6-polyprenyl-1,4-benzoquinol methylase: ubiE.
- Coproporphyrin III => Fe-coproporphyrin III. Fe-coproporphyrin III + 2 H+ <=> Coproporphyrin III + Fe2+ (R11329, EC 4.99.1.9). Catalysed by protoporphyrin/coproporphyrin ferrochelatase: hemH.
- D-Glucose 1-phosphate => UDP-glucose. UTP + D-Glucose 1-phosphate <=> Diphosphate + UDP-glucose (R00289, EC 2.7.7.9). Catalysed by UTP--glucose-1-phosphate uridylyltransferase: galU (I35_1345), gtaB (I35_4929).
- UDP-glucose => UDP-glucuronate. UDP-glucose + H2O + 2 NAD+ <=> UDP-glucuronate + 2 NADH + 2 H+ (R00286, EC 1.1.1.22). Catalysed by UDPglucose 6-dehydrogenase: udg (I35_0917), bceC (I35_4769), I35_5869.
- L-Gulonate => L-Gulono-1,4-lactone. L-Gulono-1,4-lactone + H2O <=> L-Gulonate (R02933, EC 3.1.1.17). Catalysed by gluconolactonase: I35_6484.
- Thiamin monophosphate => Thiamine. Thiamin monophosphate + H2O <=> Thiamine + Orthophosphate (R02135, EC 3.1.3.1). Catalysed by alkaline phosphatase: I35_4294, I35_4295.
- 3-Aminopropanal => beta-Alanine. 3-Aminopropanal + NAD+ + H2O <=> beta-Alanine + NADH + H+ (R00904, EC 1.2.1.3). Catalysed by aldehyde dehydrogenase (NAD+): I35_1748, I35_2484, I35_5951, I35_7136, I35_7291, I35_7415.
- 8-Amino-7-(carboxyamino)nonanoate => Dethiobiotin. 8-Amino-7-(carboxyamino)nonanoate + ATP <=> Dethiobiotin + ADP + Orthophosphate (R12934, EC 6.3.3.3). Catalysed by dethiobiotin synthetase: bioD.
- Chorismate => 4-Amino-4-deoxychorismate. Chorismate + L-Glutamine <=> 4-Amino-4-deoxychorismate + L-Glutamate (R01716, EC 2.6.1.85). Catalysed by para-aminobenzoate synthetase / 4-amino-4-deoxychorismate lyase: I35_0609.
- 4-Amino-4-deoxychorismate => 4-Aminobenzoate. 4-Amino-4-deoxychorismate <=> 4-Aminobenzoate + Pyruvate (R05553, EC 4.1.3.38). Catalysed by para-aminobenzoate synthetase / 4-amino-4-deoxychorismate lyase: I35_0609.
- Phylloquinone => Phylloquinol. Phylloquinone + NADH + H+ <=> Phylloquinol + NAD+ (R03816, EC 1.6.5.2). Catalysed by NAD(P)H dehydrogenase (quinone): I35_4700, I35_7786; NAD(P)H dehydrogenase (quinone): I35_0192, I35_1361, wrbA (I35_7087), I35_7546; NAD(P)H dehydrogenase (quinone): I35_4150.
- Heme => Heme O. Heme + H2O + trans,trans-Farnesyl diphosphate <=> Heme O + Diphosphate (R07411, EC 2.5.1.141). Catalysed by heme o synthase: I35_2908.
- Heme O => Heme A. Heme O + H2O + 2 Acceptor <=> Heme A + 2 Reduced acceptor (R07412, EC 1.17.99.9). Catalysed by heme a synthase: I35_2909.
- GTP => 7,8-Dihydroneopterin 3'-triphosphate. GTP + H2O <=> 7,8-Dihydroneopterin 3'-triphosphate + Formate (R00424, EC 3.5.4.16). Catalysed by GTP cyclohydrolase IA: folE; GTP cyclohydrolase IB: I35_4830, I35_6424.
- 7,8-Dihydroneopterin 3'-triphosphate => 6-Pyruvoyltetrahydropterin. 7,8-Dihydroneopterin 3'-triphosphate <=> 6-Pyruvoyltetrahydropterin + Triphosphate (R04286, EC 4.2.3.12). Catalysed by 6-pyruvoyltetrahydropterin/6-carboxytetrahydropterin synthase: I35_3190, I35_6423.
- 4-Methyl-5-(2-phosphooxyethyl)thiazole + 4-Amino-5-hydroxymethyl-2-methylpyrimidine diphosphate => Thiamin monophosphate. 4-Amino-5-hydroxymethyl-2-methylpyrimidine diphosphate + 4-Methyl-5-(2-phosphooxyethyl)thiazole <=> Diphosphate + Thiamin monophosphate (R03223, EC 2.5.1.3). Catalysed by thiamine-phosphate pyrophosphorylase: thiE, I35_4795.
- Menaquinone => Menaquinol. Menaquinone + H+ + NADH <=> Menaquinol + NAD+ (R02964, EC 1.6.5.2). Catalysed by NAD(P)H dehydrogenase (quinone): I35_4700, I35_7786; NAD(P)H dehydrogenase (quinone): I35_0192, I35_1361, wrbA, I35_7546; NAD(P)H dehydrogenase (quinone): I35_4150.
- NAD+ => NADP+. ATP + NAD+ <=> ADP + NADP+ (R00104, EC 2.7.1.23). Catalysed by NAD+ kinase: ppnK (I35_0600).
- Dihydrofolate <=> Folate. Dihydrofolate + NAD+ <=> Folate + NADH + H+ (R02235, EC 1.5.1.3). Catalysed by dihydrofolate reductase: dfrA.
- Folate => Tetrahydrofolate. Tetrahydrofolate + 2 NAD+ <=> Folate + 2 NADH + 2 H+ (R00937, EC 1.5.1.3). Catalysed by dihydrofolate reductase: dfrA.
- Tetrahydrofolate <=> THF-L-glutamate. ATP + Tetrahydrofolate + L-Glutamate <=> ADP + Orthophosphate + THF-L-glutamate (R00942, EC 6.3.2.17). Catalysed by dihydrofolate synthase / folylpolyglutamate synthase: folC.
- Folate => Tetrahydrofolate. Tetrahydrofolate + 2 NADP+ <=> Folate + 2 NADPH + 2 H+ (R00940, EC 1.5.1.3). Catalysed by dihydrofolate reductase: dfrA.
- Dihydrofolate <=> Folate. Dihydrofolate + NADP+ <=> Folate + NADPH + H+ (R02236, EC 1.5.1.3). Catalysed by dihydrofolate reductase: dfrA.
- 4-Amino-5-hydroxymethyl-2-methylpyrimidine => 4-Amino-2-methyl-5-(phosphooxymethyl)pyrimidine. ATP + 4-Amino-5-hydroxymethyl-2-methylpyrimidine <=> ADP + 4-Amino-2-methyl-5-(phosphooxymethyl)pyrimidine (R03471, EC 2.7.1.49). Catalysed by hydroxymethylpyrimidine/phosphomethylpyrimidine kinase: I35_0718, thiD.
- Enzyme N6-(dihydrolipoyl)lysine <=> Enzyme N6-(lipoyl)lysine. Enzyme N6-(dihydrolipoyl)lysine + NAD+ <=> Enzyme N6-(lipoyl)lysine + NADH + H+ (R07618, EC 1.8.1.4). Catalysed by dihydrolipoyl dehydrogenase: lpdV (I35_1126), odhL (I35_1415), I35_2136.
- Pyridoxal <=> Pyridoxal phosphate. ATP + Pyridoxal <=> ADP + Pyridoxal phosphate (R00174, EC 2.7.1.35). Catalysed by pyridoxine kinase: pdxY (I35_1039).
- L-Methionine => S-Adenosyl-L-methionine. Orthophosphate + Diphosphate + S-Adenosyl-L-methionine <=> ATP + L-Methionine + H2O (R00177, EC 2.5.1.6). Catalysed by S-adenosylmethionine synthetase: metK (I35_3157).
- Nicotinamide => Nicotinate. Nicotinamide + H2O <=> Nicotinate + Ammonia (R01268, EC 3.5.1.19). Catalysed by nicotinamidase/pyrazinamidase: I35_1899.
- Nicotinate => Nicotinate D-ribonucleotide. Nicotinate D-ribonucleotide + Diphosphate + ADP + Orthophosphate <=> Nicotinate + 5-Phospho-alpha-D-ribose 1-diphosphate + ATP + H2O + H+ (R01724, EC 6.3.4.21). Catalysed by nicotinate phosphoribosyltransferase: pncB (I35_0969).
- Cob(I)alamin => Cobamide coenzyme. ATP + Cob(I)alamin <=> Triphosphate + Cobamide coenzyme (R01492, EC 2.5.1.17). Catalysed by cob(I)alamin adenosyltransferase: I35_0588; cob(I)alamin adenosyltransferase: cobO.
- Biopterin => Tetrahydrobiopterin. Tetrahydrobiopterin + 2 NADP+ <=> Biopterin + 2 NADPH + 2 H+ (R01812, EC 1.5.1.33). Catalysed by pteridine reductase: I35_4054.
- Pyridoxine <=> Pyridoxine phosphate. ATP + Pyridoxine <=> ADP + Pyridoxine phosphate (R01909, EC 2.7.1.35). Catalysed by pyridoxine kinase: pdxY.
- 3-(4-Hydroxyphenyl)pyruvate => Homogentisate. 3-(4-Hydroxyphenyl)pyruvate + Oxygen <=> Homogentisate + CO2 (R02521, EC 1.13.11.27). Catalysed by 4-hydroxyphenylpyruvate dioxygenase: hppD (I35_0198), I35_5376.
- L-Cysteine => [Enzyme]-S-sulfanylcysteine. [Enzyme]-cysteine + L-Cysteine <=> [Enzyme]-S-sulfanylcysteine + L-Alanine (R07460, EC 2.8.1.7). Catalysed by cysteine desulfurase: iscS (I35_2127), I35_4360, I35_4631.
- Reduced FMN => Dimethylbenzimidazole. Reduced FMN + Oxygen <=> Dimethylbenzimidazole + D-Erythrose 4-phosphate + H2O (R09083, EC 1.13.11.79). Catalysed by 5,6-dimethylbenzimidazole synthase: I35_0677.
- Biopterin => 7,8-Dihydrobiopterin. 7,8-Dihydrobiopterin + NADP+ <=> Biopterin + NADPH + H+ (R12644, EC 1.5.1.33). Catalysed by pteridine reductase: I35_4054.
- 7,8-Dihydrobiopterin => Tetrahydrobiopterin. Tetrahydrobiopterin + NADP+ <=> 7,8-Dihydrobiopterin + NADPH + H+ (R11765, EC 1.5.1.3, 1.5.1.33). Catalysed by dihydrofolate reductase: dfrA; pteridine reductase: I35_4054.
- THF-polyglutamate <=> THF-polyglutamate. ATP + THF-polyglutamate(n) + L-Glutamate <=> ADP + Orthophosphate + THF-polyglutamate(n+1) (R04241, EC 6.3.2.17). Catalysed by dihydrofolate synthase / folylpolyglutamate synthase: folC.

Modules complete in this genome:
- Riboflavin biosynthesis, plants and bacteria, GTP => riboflavin/FMN/FAD (M00125)
- Tetrahydrofolate biosynthesis, GTP => THF (M00126)
- Adenine ribonucleotide biosynthesis, IMP => ADP,ATP (M00049)
- Pyrimidine ribonucleotide biosynthesis, UMP => UDP/UTP,CDP/CTP (M00052)
- NAD biosynthesis, aspartate => quinolinate => NAD (M00115)
- Ubiquinone biosynthesis, prokaryotes, chorismate (+ polyprenyl-PP) => ubiquinol (M00117)
- Glutathione biosynthesis, glutamate => glutathione (M00118)
- Pantothenate biosynthesis, valine/L-aspartate => pantothenate (M00119)
- Coenzyme A biosynthesis, pantothenate => CoA (M00120)
- Heme biosynthesis, plants and bacteria, glutamate => heme (M00121)
- Cobalamin biosynthesis, cobyrinate a,c-diamide => cobalamin (M00122)
- Biotin biosynthesis, pimeloyl-ACP/CoA => biotin (M00123)
- Lipoic acid biosynthesis, plants and bacteria, octanoyl-ACP => dihydrolipoyl-E2/H (M00881)
- Molybdenum cofactor biosynthesis, GTP => molybdenum cofactor (M00880)
